Arginine and proline metabolism - Methanothermobacter sp. EMTCatA1
KEGG pathway mete00330
Organism: Methanothermobacter sp. EMTCatA1 (Prokaryotes > Archaea > Methanobacteriota > Methanothermobacter)
Genes are placed on KEGG's reference pathway by orthology. The organism may not use every step.
Class: Metabolism > Amino acid metabolism

[Polyamine biosynthesis, arginine => agmatine => putrescine => spermidine (module M00133, partly present)]
1) L-Arginine => Agmatine. L-Arginine <=> Agmatine + CO2 (R00566, EC 4.1.1.19). Catalysed by arginine decarboxylase: pdaD (tca_00835).
2) Agmatine => Putrescine. Agmatine + H2O <=> Putrescine + Urea (R01157, EC 3.5.3.11). Catalysed by agmatinase: gbh (tca_00833).
3) New starting compound: S-Adenosyl-L-methionine => S-Adenosylmethioninamine. Reaction R00178. No gene is listed for this step.
4) S-Adenosylmethioninamine + Putrescine => Spermidine. Reaction R01920. No gene is listed for this step.

[Further reactions]
(S)-1-Pyrroline-5-carboxylate <=> L-Proline. L-Proline + NADP+ <=> (S)-1-Pyrroline-5-carboxylate + NADPH + H+ (R01251, EC 1.5.1.2). Catalysed by pyrroline-5-carboxylate reductase: proC (tca_00862).
(S)-1-Pyrroline-5-carboxylate <=> L-Proline. L-Proline + NAD+ <=> (S)-1-Pyrroline-5-carboxylate + NADH + H+ (R01248, EC 1.5.1.2). Catalysed by pyrroline-5-carboxylate reductase: proC.
L-1-Pyrroline-3-hydroxy-5-carboxylate => Hydroxyproline. Hydroxyproline + NAD+ <=> L-1-Pyrroline-3-hydroxy-5-carboxylate + NADH + H+ (R03291, EC 1.5.1.2). Catalysed by pyrroline-5-carboxylate reductase: proC.
L-1-Pyrroline-3-hydroxy-5-carboxylate => Hydroxyproline. Hydroxyproline + NADP+ <=> L-1-Pyrroline-3-hydroxy-5-carboxylate + NADPH + H+ (R03293, EC 1.5.1.2). Catalysed by pyrroline-5-carboxylate reductase: proC.
L-erythro-4-Hydroxyglutamate => (4R)-4-Hydroxy-2-oxoglutarate. L-erythro-4-Hydroxyglutamate + 2-Oxoglutarate <=> (4R)-4-Hydroxy-2-oxoglutarate + L-Glutamate (R05052, EC 2.6.1.1). Catalysed by aspartate aminotransferase: aspC_1 (tca_01640), aspC_2 (tca_01829).

[Other genes on the map]
tca_00832: hypothetical protein [K28013; EC 4.3.1.12]

[Compounds on the reference map, across all species]
Peptide; S-Adenosyl-L-methionine; Pyruvate; L-Glutamate; Glyoxylate; L-Arginine; L-Ornithine; Urea; Putrescine; L-Proline; Agmatine; Sarcosine; p-Coumaroyl-CoA; Creatine; Spermidine; 4-Aminobutanoate; Feruloyl-CoA; 5-Aminopentanoate; N-Carbamoylputrescine; L-Aspartate 4-semialdehyde; Nitric oxide; 4-Aminobutyraldehyde; Guanidinoacetate; Spermine; D-Proline; Creatinine; Homocarnosine; 1,3-Diaminopropane; 4-Guanidinobutanoate; N-Carbamoylsarcosine; 5-Amino-2-oxopentanoic acid; S-Adenosylmethioninamine; Hydroxyproline; L-Glutamate 5-semialdehyde; N-Acetyl-L-glutamate 5-semialdehyde; Nopaline; Phosphocreatine; N-Methylhydantoin; 4-Guanidinobutanal; N-Acetylputrescine; 4-Acetamidobutanoate; 4-Guanidinobutanamide; Phosphoguanidinoacetate; L-Glutamyl 5-phosphate; N2-Succinyl-L-arginine; Norspermidine; N2-Succinyl-L-ornithine; 1-Pyrroline-2-carboxylate; 5-Guanidino-2-oxopentanoate; (S)-1-Pyrroline-5-carboxylate; Octopine; L-1-Pyrroline-3-hydroxy-5-carboxylate; trans-3-Hydroxy-L-proline; N-Succinyl-L-glutamate; N-Succinyl-L-glutamate 5-semialdehyde; N(omega)-Hydroxyarginine; N4-Acetylaminobutanal; L-4-Hydroxyglutamate semialdehyde; L-Arginine phosphate; (4R)-4-Hydroxy-2-oxoglutarate; L-erythro-4-Hydroxyglutamate; Feruloylputrescine; gamma-L-Glutamylputrescine; gamma-Glutamyl-gamma-aminobutyraldehyde; 4-(L-gamma-Glutamylamino)butanoate; Carboxyspermidine; Carboxynorspermidine; p-Coumaroylputrescine; cis-3-Hydroxy-L-proline; N1-(3-Aminopropyl)agmatine; N1-[(S)-3-amino-3-carboxypropyl]agmatine

[Related pathways]
Citrate cycle (TCA cycle); Arginine biosynthesis; Alanine, aspartate and glutamate metabolism; Glycine, serine and threonine metabolism; Cysteine and methionine metabolism; Lysine degradation; beta-Alanine metabolism; D-Amino acid metabolism; Glyoxylate and dicarboxylate metabolism; Butanoate metabolism; Pantothenate and CoA biosynthesis
